Streptomycin biosynthesis - Methanothermobacter sp. CaT2
KEGG pathway metc00521
Organism: Methanothermobacter sp. CaT2 (Prokaryotes > Archaea > Methanobacteriota > Methanothermobacter)
Genes are placed on KEGG's reference pathway by orthology. The organism may not use every step.
Class: Metabolism > Biosynthesis of other secondary metabolites

Streptomycin is an aminocyclitol-aminoglycoside antibiotic produced by Streptomyces griseus. Streptomycin consists of aminocyclitol (streptidine), 6-deoxyhexose (streptose), and N-methyl-L-glucosamine moieties, which are formed by independent biosynthetic pathways. All of the moieties are derived from D-glucose. The streptidine moiety is synthesized via myo-inositol, which is then oxidized at C-1 and transaminated to give scyllo-inosamine. After phosphorylation, the compound is transamidinated by arginine. The same procedure is repeated at the C-3 position. The streptose moiety is made from D-glucose via a dTDP-glucose pathway. The exact biosynthetic route for the N-methyl-L-glucosamine moiety is unknown, though the biosynthetic gene cluster have been proposed.

dTDP-L-Rha biosynthesis, Glc-1P => dTDP-L-Rha (module M00793, complete in this genome):
1) D-Glucose 1-phosphate => dTDP-glucose. dTTP + D-Glucose 1-phosphate <=> Diphosphate + dTDP-glucose (R02328, EC 2.7.7.24). Catalysed by glucose-1-phosphate thymidylyltransferase: MTCT_1633; UDP-N-acetylglucosamine diphosphorylase / glucose-1-phosphate thymidylyltransferase / UDP-N-acetylgalactosamine diphosphorylase / glucosamine-1-phosphate N-acetyltransferase / galactosamine-1-phosphate N-acetyltransferase: MTCT_1448.
2) dTDP-glucose => dTDP-4-oxo-6-deoxy-D-glucose. dTDP-glucose <=> dTDP-4-oxo-6-deoxy-D-glucose + H2O (R06513, EC 4.2.1.46). Catalysed by dTDP-glucose 4,6-dehydratase: MTCT_1631.
3) dTDP-4-oxo-6-deoxy-D-glucose <=> dTDP-4-dehydro-beta-L-rhamnose (R06514, EC 5.1.3.13). Catalysed by dTDP-4-dehydrorhamnose 3,5-epimerase: MTCT_1632.
4) dTDP-4-dehydro-beta-L-rhamnose => dTDP-L-rhamnose. dTDP-L-rhamnose + NADP+ <=> dTDP-4-dehydro-beta-L-rhamnose + NADPH + H+ (R02777, EC 1.1.1.133). Catalysed by dTDP-4-dehydrorhamnose reductase: MTCT_1634.

Further reactions:
* D-Glucose 1-phosphate <=> D-Glucose 6-phosphate (R08639, EC 5.4.2.2). Catalysed by phosphomannomutase / phosphoglucomutase: MTCT_1443.
* D-Glucose 6-phosphate <=> 1D-myo-Inositol 3-phosphate (R07324, EC 5.5.1.4). Catalysed by myo-inositol-1-phosphate synthase: MTCT_0999.
* 1D-myo-Inositol 3-phosphate => myo-Inositol. 1D-myo-Inositol 3-phosphate + H2O <=> myo-Inositol + Orthophosphate (R01187, EC 3.1.3.25). Catalysed by myo-inositol-1(or 4)-monophosphatase: MTCT_0789.

Modules complete in this genome:
* dTDP-L-Rha biosynthesis, Glc-1P => dTDP-L-Rha (M00793)
